SRR9222173.asm1 (Gibbons-Lab/2021_microbiome_course_data): Membrane bioenergetics
Organism: an organism or community that the file does not name
3 reactions and 5 genes.
The model file names no subsystems; reactions are grouped by the subsystem or pathway that their identifiers have in BiGG, VMH, KEGG or MetaCyc, so a group may be only a fragment of its pathway.

- 2 H+ [cytosol] + Menaquinol 7 [cytosol] + 0.5 O2 [cytosol] → H2O [cytosol] + 2 H+ [extracellular space] + Menaquinone 7 [cytosol]. Menaquinol oxidase  71 protons, encoded by k141_76_90 or (k141_26_26 and k141_72_180 and k141_76_90).
- FMN C17H19N4O9P + H+ + Nicotinamide adenine dinucleotide phosphate - reduced → Flavin mononucleotide reduced C17H21N4O9P + Nicotinamide adenine dinucleotide phosphate in the cytosol. FMN reductase  NADPH dependent, encoded by k141_23_14.
- 2 H+ [cytosol] + Menaquinol 7 [cytosol] + Nitrate [cytosol] → H2O [cytosol] + 2 H+ [extracellular space] + Menaquinone 7 [cytosol] + Nitrite [cytosol]. Nitrate reductase, encoded by k141_13_6.